Amino acids and related molecules in an organism or community that the file does not name
Subsystem of SRR9275233.asm1 (Gibbons-Lab/2021_microbiome_course_data), a genome-scale metabolic model of an organism or community that the file does not name. It holds 18 reactions and 13 genes.
The model file names no subsystems; reactions are grouped by the subsystem or pathway that their identifiers have in BiGG, VMH, KEGG or MetaCyc, so a group may be only a fragment of its pathway.

1. Tetrahydrodipicolinate acetyltransferase, EC 2.3.1.-, 2.3.1.89
   Acetyl-CoA + H2O + 2,3,4,5-Tetrahydrodipicolinate <-> N Acetyl L 2 amino 6 oxopimelate + CoA  (cytosol)
   Genes: k141_190_80

2. Acetyl L L diaminopimelate aminotransferase
   N Acetyl L 2 amino 6 oxopimelate + L-Glutamate -> N6 Acetyl LL 2 6 diaminopimelate + 2-Oxoglutarate  (cytosol)
   Genes: k141_48_26

3. N6 acetyl LL 2 6 diaminoheptanedioate amidohydrolase
   N6 Acetyl LL 2 6 diaminopimelate + H2O <-> LL-2,6-Diaminoheptanedioate + Acetate  (cytosol)

4. Histidinol phosphate transaminase, EC 2.6.1.9
   L-Glutamate + 3-(Imidazol-4-yl)-2-oxopropyl phosphate <-> 2-Oxoglutarate + L-Histidinol phosphate  (cytosol)
   Genes: k141_188_4

5. Dihydroxy acid dehydratase  2 3 dihydroxy 3 methylpentanoate
   (R)-2,3-Dihydroxy-3-methylpentanoate -> R 2 Oxo 3 methylpentanoate + H2O  (cytosol)
   Genes: k141_161_12

6. Isoleucine dehydrogenase, EC 1.4.1.20, 1.4.1.9
   H2O + L-Isoleucine + NAD+ <-> R 2 Oxo 3 methylpentanoate + H+ + NADH + Ammonium  (cytosol)

7. Imidazole glycerol 3 phosphate synthase, EC 2.4.2.-, 4.1.3.-
   L-Glutamine + 5-[(5-phospho-1-deoxyribulos-1-ylamino)methylideneamino]-1-(5-phosphoribosyl)imidazole-4-carboxamide -> 5-Amino-1-(5-Phospho-D-ribosyl)imidazole-4-carboxamide + D-erythro-1-(Imidazol-4-yl)glycerol 3-phosphate + L-Glutamate + H+  (cytosol)
   Genes: k141_177_22 or (k141_177_22 and k141_177_24)

8. Imidazoleglycerol phosphate dehydratase, EC 4.2.1.19
   D-erythro-1-(Imidazol-4-yl)glycerol 3-phosphate -> H2O + 3-(Imidazol-4-yl)-2-oxopropyl phosphate  (cytosol)
   Genes: k141_188_3

9. Imidazolonepropionase, EC 3.5.2.7
   4-Imidazolone-5-propanoate + H2O -> N-Formimidoyl-L-glutamate  (cytosol)
   Genes: k141_185_126

10. L methionine S oxide reductase  trdrd, EC 1.8.4.13, 1.8.4.14
   L Methionine S oxide + Reduced thioredoxin -> H2O + L-Methionine + Oxidized thioredoxin  (cytosol)
   Genes: k141_255_1

11. L methionine R oxide  H2O2
   Hydrogen peroxide + L-Methionine -> H2O + L methionine R oxide  (cytosol)
   Genes: k141_255_1

12. L methionine R oxide reductase  trdrd
   L methionine R oxide + Reduced thioredoxin -> H2O + L-Methionine + Oxidized thioredoxin  (cytosol)
   Genes: k141_255_1

13. Phosphoribosyl AMP cyclohydrolase, EC 3.5.4.19
   H2O + 1-(5-Phosphoribosyl)-AMP -> 1-(5-Phosphoribosyl)-5-[(5-phosphoribosylamino)methylideneamino]imidazole-4-carboxamide  (cytosol)
   Genes: k141_177_21

14. 5 deoxyribos 5 ylhomocysteinase, EC 4.4.1.21
   H2O + S-Ribosyl-L-homocysteine -> L-Homocysteine + D-Ribose  (cytosol)

15. Sulfinoalanine decarboxylase, EC 4.1.1.15, 4.1.1.29
   L-Cysteate + H+ -> CO2 + Taurine  (cytosol)

16. O succinylhomoserine lyase  methanethiol, EC 4.2.99.9
   Methanethiol + O-Succinyl-L-homoserine -> H+ + L-Methionine + Succinate  (cytosol)
   Genes: k141_78_19

17. Tryptophanase  L cysteine, EC 4.4.1.1, 4.4.1.28, 4.4.1.8
   L-Cysteine + H2O -> Hydrogen sulfide + Ammonium + Pyruvate  (cytosol)
   Genes: k141_56_20

18. 2 keto 4 methylthiobutyrate transamination
   2-keto-4-methylthiobutyrate + L-Aspartate -> L-Methionine + Oxaloacetate  (cytosol)
   Genes: k141_213_45

Genes: k141_190_80, k141_48_26, k141_161_12, k141_188_4, k141_177_22, k141_177_24, k141_188_3, k141_185_126, k141_255_1, k141_177_21, k141_78_19, k141_56_20, k141_213_45